One subsystem of Shewanella_oneidensis_MR-1_SEED_model (yw595/SEED), a genome-scale metabolic model of Shewanella oneidensis: 3 reactions and 105 genes.

1. Protein biosynthesis
   => Protein biosynthesis  (cytosol)
   Genes: peg.924 and peg.1635 and peg.210 and peg.211 and peg.1896 and peg.1897 and peg.3848 and peg.3849 and peg.3733 and peg.2017 and peg.277 and peg.1496 and peg.1090 and peg.1191 and peg.2085 and peg.2087 and peg.2088 and peg.3568 and peg.3569 and peg.3571 and peg.1219 and peg.1512 and peg.2202 and peg.31 and peg.7 and peg.2529 and peg.2095 and peg.2872 and peg.15 and peg.3222 and peg.2374 and peg.214 and peg.215 and peg.216 and peg.217 and peg.218 and peg.219 and peg.220 and peg.221 and peg.222 and peg.223 and peg.224 and peg.225 and peg.226 and peg.227 and peg.228 and peg.229 and peg.230 and peg.231 and peg.232 and peg.233 and peg.234 and peg.236 and peg.237 and peg.238 and peg.239 and peg.241 and peg.3126 and peg.3020 and peg.205 and peg.206 and peg.207 and peg.2848 and peg.3122 and peg.3579 and peg.3580 and peg.1121 and peg.3225 and peg.14 and peg.3736 and peg.1263 and peg.1260 and peg.3322 and peg.3323

2. DNA replication
   => DNA replication  (cytosol)
   Genes: (peg.11 and peg.1511 and peg.3539 and peg.3541 and peg.8 and peg.9 and peg.3735 and peg.1088 and peg.2739 and peg.2740 and peg.2458 and peg.438 and peg.2627 and peg.2629 and peg.2367 and peg.1834 and peg.2183 and peg.1189 and peg.3656) or (peg.11 and peg.2038 and peg.3539 and peg.3541 and peg.8 and peg.9 and peg.3735 and peg.1088 and peg.2739 and peg.2740 and peg.2458 and peg.438 and peg.2627 and peg.2629 and peg.2367 and peg.1834 and peg.2183 and peg.1189 and peg.3656)

3. RNA transcription
   => RNA transcription  (cytosol)
   Genes: peg.1188 and peg.208 and peg.209 and peg.2387 and peg.1262 and peg.1251 and peg.1118 and peg.1199 and peg.6 and peg.240 and peg.4111

Subsystem: Macromolecule biosynthesis